Starch and sucrose metabolism - Pseudomonas syringae pv. tagetis
KEGG pathway psyi00500
Organism: Pseudomonas syringae pv. tagetis (Prokaryotes > Bacteria > other Gammaproteobacteria > Pseudomonas)
Genes are placed on KEGG's reference pathway by orthology. The organism may not use every step.
Class: Metabolism > Carbohydrate metabolism

Trehalose biosynthesis, D-glucose-1P => trehalose (module M00565, partly present)
(1) D-Glucose 1-phosphate => ADP-glucose. Reaction R00948. No gene is listed for this step.
(2) ADP-glucose => Amylose. ADP-glucose + Amylose <=> ADP + Amylose (R02421, EC 2.4.1.21). Catalysed by starch synthase: glgA (MME58_15245).
(3) Amylose <=> Starch (R02110, EC 2.4.1.18). Catalysed by 1,4-alpha-glucan branching enzyme: glgB (MME58_13165).
(4) Starch => Maltodextrin. Starch + n H2O <=> (n+1) Maltodextrin (R11261, EC 3.2.1.68). Catalysed by isoamylase: glgX (MME58_15270).
(5) Maltodextrin <=> 1-alpha-D-[(1->4)-alpha-D-Glucosyl](n-1)-alpha-D-glucopyranoside (R01824, EC 5.4.99.15). Catalysed by (1->4)-alpha-D-glucan 1-alpha-D-glucosylmutase: MME58_15260.
(6) 1-alpha-D-[(1->4)-alpha-D-Glucosyl](n-1)-alpha-D-glucopyranoside => alpha,alpha-Trehalose. 1-alpha-D-[(1->4)-alpha-D-Glucosyl](n-1)-alpha-D-glucopyranoside + H2O <=> alpha,alpha-Trehalose + Maltodextrin (R11256, EC 3.2.1.141). Catalysed by maltooligosyltrehalose trehalohydrolase: treZ (MME58_15250).

Glycogen degradation, glycogen => glucose-6P (module M00855, partly present)
(1) Starch => D-Glucose 1-phosphate. Starch + Orthophosphate <=> Amylose + D-Glucose 1-phosphate (R02111, EC 2.4.1.1). Catalysed by glycogen phosphorylase: MME58_01475; 4-alpha-glucanotransferase: malQ (MME58_15255).
(2) D-Glucose 1-phosphate <=> D-Glucose 6-phosphate (R08639, EC 5.4.2.2). Catalysed by phosphoglucomutase: pgm (MME58_14875); phosphomannomutase / phosphoglucomutase: MME58_00750.

Further reactions
  D-Glucose 1-phosphate => UDP-glucose. UTP + D-Glucose 1-phosphate <=> Diphosphate + UDP-glucose (R00289, EC 2.7.7.9). Catalysed by UTP--glucose-1-phosphate uridylyltransferase: galU (MME58_15185).
  D-Glucose 1-phosphate => CDP-glucose. CTP + D-Glucose 1-phosphate <=> Diphosphate + CDP-glucose (R00956, EC 2.7.7.33). Catalysed by glucose-1-phosphate cytidylyltransferase: rfbF (MME58_04535).
  D-Glucose => D-Glucose 6-phosphate. ATP + D-Glucose <=> ADP + D-Glucose 6-phosphate (R00299, EC 2.7.1.2). Catalysed by glucokinase: MME58_05510.
  D-Glucose 6-phosphate <=> D-Fructose 6-phosphate (R00771, EC 5.3.1.9). Catalysed by glucose-6-phosphate isomerase: pgi (MME58_03930).
  alpha-Maltose 1-phosphate => Amylose. alpha-Maltose 1-phosphate + Amylose(n) <=> Orthophosphate + Amylose(n+2) (R09994, EC 2.4.99.16). Catalysed by starch synthase (maltosyl-transferring): MME58_13155.
  Cellobiose => D-Glucose. Cellobiose + H2O <=> 2 D-Glucose (R00306, EC 3.2.1.21). Catalysed by beta-glucosidase: MME58_09055, MME58_15460, MME58_16145, bglX (MME58_20445).
  Cellodextrin => Cellobiose + D-Glucose. Cellodextrin + (n-2) H2O <=> (n-2) D-Glucose + Cellobiose (R02887, EC 3.2.1.21). Catalysed by beta-glucosidase: MME58_09055, MME58_15460, MME58_16145, bglX.
  Starch <=> Dextrin + Maltose (R02112, EC 3.2.1.1). Catalysed by maltose alpha-D-glucosyltransferase / alpha-amylase: treS (MME58_13160).
  Maltose <=> alpha,alpha-Trehalose (R01557, EC 5.4.99.16). Catalysed by maltose alpha-D-glucosyltransferase / alpha-amylase: treS.
  Maltose => D-Glucose + Amylose. Amylose + n D-Glucose <=> n Maltose (R05196, EC 2.4.1.25). Catalysed by 4-alpha-glucanotransferase: malQ.
  Maltodextrin => Maltose. Maltodextrin + H2O <=> Maltose (R11262, EC 3.2.1.1). Catalysed by maltose alpha-D-glucosyltransferase / alpha-amylase: treS.
  D-Fructose => D-Fructose 6-phosphate. ATP + D-Fructose <=> ADP + D-Fructose 6-phosphate (R00760, EC 2.7.1.4). Catalysed by fructokinase: MME58_12870.
  Sucrose => Levan + D-Glucose. D-Glucose + Levan <=> Sucrose + Levan (R05140, EC 2.4.1.10). Catalysed by levansucrase: MME58_10780.
  beta-D-Glucoside => D-Glucose. beta-D-Glucoside + H2O <=> D-Glucose + ROH (R03527, EC 3.2.1.21). Catalysed by beta-glucosidase: MME58_09055, MME58_15460, MME58_16145, bglX.

Compounds on the reference map, across all species
UDP-glucose; D-Glucose; D-Fructose 6-phosphate; Sucrose; D-Glucose 6-phosphate; D-Fructose; D-Glucose 1-phosphate; Cellobiose; Maltose; Isomaltose; Starch; Dextran; GDP-glucose; ADP-glucose; CDP-glucose; beta-D-Glucose 1-phosphate; alpha,alpha'-Trehalose 6-phosphate; Amylose; Dextrin; Cellulose; beta-D-Glucoside; 1,3-beta-D-Glucan; Cyclomaltodextrin; alpha,alpha-Trehalose; alpha-D-Glucose 1,6-bisphosphate; Levanbiose; Cellodextrin; Maltodextrin; Sucrose 6'-phosphate; Maltose 6'-phosphate; (2,1-beta-D-Fructosyl)n; 6-Phospho-beta-D-glucosyl-(1,4)-D-glucose; 3-Ketosucrose; Levan; 1-alpha-D-[(1->4)-alpha-D-Glucosyl](n-1)-alpha-D-glucopyranoside; Sucrose 6-phosphate; alpha-Maltose 1-phosphate

Related pathways
  Glycolysis / Gluconeogenesis; Mycolic acid biosynthesis; Amino sugar and nucleotide sugar metabolism
